AGORA2 Helicobacter pylori Hp H 30: NAD metabolism
Organism: Helicobacter pylori Hp H 30
15 reactions and 13 genes.
Reactions are grouped by the subsystem they have in other AGORA2 strains.

1. L-aspartate oxidase (ASPO5), EC 1.4.3.16
   L-aspartate + Fumarate => H+ + Iminoaspartate + Succinate  (cytoplasm)

2. quinolinate synthase (QULNS), EC 4.1.99.-
   Dihydroxyacetone phosphate + Iminoaspartate => 2 H2O + phosphate + quinolinate(2-)  (cytoplasm)
   Genes: 992043.3.892.peg

3. Nicotinate-Nucleotide Diphosphorylase (Carboxylating) (NNDPR), EC 2.4.2.19
   2 H+ + 5-Phospho-alpha-D-ribose 1-diphosphate + quinolinate(2-) => CO2 + Nicotinate D-ribonucleotide + Diphosphate  (cytoplasm)
   Genes: 992043.3.893.peg

4. Nicotinate-Nucleotide Adenylyltransferase (NNATr), EC 2.7.7.1, 2.7.7.18
   ATP + H+ + Nicotinate D-ribonucleotide => Deamino-NAD+ + Diphosphate  (cytoplasm)
   Genes: 992043.3.1446.peg

5. NAD synthase (nh3) (NADS1), EC 6.3.1.5, 6.3.5.1
   ATP + Deamino-NAD+ + Ammonium => AMP + H+ + NAD+ + Diphosphate  (cytoplasm)
   Genes: 992043.3.419.peg

6. Deamino-NAD+ Nucleotidohydrolase (r0584), EC 3.6.1.9
   Deamino-NAD+ + H2O <=> AMP + 2 H+ + Nicotinate D-ribonucleotide  (cytoplasm)
   Genes: WP_000708881.1

7. Nicotinate-nucleotide dimethylbenzimidazole phosphoribosyltransferase (NNDMBRT), EC 2.4.2.21
   5,6-Dimethylbenzimidazole + Nicotinate D-ribonucleotide => N1-(5-Phospho-alpha-D-ribosyl)-5,6-dimethylbenzimidazole + H+ + Nicotinate  (cytoplasm)

8. NAPRTase (NAPRT), EC 2.4.2.11
   H+ + Nicotinate + 5-Phospho-alpha-D-ribose 1-diphosphate => Nicotinate D-ribonucleotide + Diphosphate  (cytoplasm)
   Genes: WP_000559414.1

9. nucleotide phosphatase (NP1_r), EC 2.4.2.1
   H+ + Nicotinate + alpha-D-Ribose 1-phosphate <=> Nicotinate D-ribonucleoside + phosphate  (cytoplasm)
   Genes: AYS27_RS06105 or WP_000187723.1 or WP_000725444.1 or WP_000923022.1

10. NAD diphosphatase (NADDP), EC 3.6.1.22, 3.6.1.9
   H2O + NAD+ => AMP + 2 H+ + NMN  (cytoplasm)
   Genes: WP_000708881.1

11. nicotinamide-nucleotide adenylyltransferase (NMNAT), EC 2.7.7.1, 2.7.7.18
   ATP + H+ + NMN => NAD+ + Diphosphate  (cytoplasm)
   Genes: AYS27_RS06935

12. NMN phosphatase (NMNPH), EC 3.1.3.2
   ADP + H+ + NMN => ATP + N-Ribosylnicotinamide  (cytoplasm)
   Genes: AYS27_RS02125

13. Purine-Nucleoside Phosphorylase (PNP), EC 2.4.2.-, 2.4.2.1
   phosphate + N-Ribosylnicotinamide <=> H+ + Nicotinamide + alpha-D-Ribose 1-phosphate  (cytoplasm)
   Genes: AYS27_RS06105 or WP_000923022.1 or WP_000725444.1 or WP_000187723.1

14. NAD Kinase (NADK), EC 2.7.1.23
   ATP + NAD+ => ADP + H+ + NADP+  (cytoplasm)
   Genes: AYS27_RS04260

15. NAD kinase (dTTP) (NADK2), EC 2.7.1.23
   dTTP + NAD+ => dTDP + H+ + NADP+  (cytoplasm)
   Genes: AYS27_RS04260

Genes: WP_000708881.1, AYS27_RS04260, 992043.3.419.peg, WP_000559414.1, AYS27_RS06935, AYS27_RS02125, 992043.3.1446.peg, 992043.3.893.peg, AYS27_RS06105, WP_000187723.1, WP_000725444.1, WP_000923022.1, 992043.3.892.peg